One subsystem of AGORA2 Acinetobacter baumannii AB TG2030, a genome-scale metabolic model of Acinetobacter baumannii AB TG2030, version 2.01: 3 reactions and 2 genes.

1. nitrate reductase NADH, EC 1.7.1.1
   proton + Nicotinamide adenine dinucleotide - reduced + Nitrate → Water + Nicotinamide adenine dinucleotide + Nitrite  (cytosol)
   Genes: 1221279.3.1610_34.peg

2. nitrate reductase NADPH, EC 1.7.1.3
   proton + Nicotinamide adenine dinucleotide phosphate - reduced + Nitrate → Water + Nicotinamide adenine dinucleotide phosphate + Nitrite  (cytosol)
   Genes: 1221279.3.1610_34.peg

3. Ureidoglycolate hydrolase, EC 3.5.3.19
   Water + 2 proton + (-)-Ureidoglycolate → Carbon dioxide + glyoxylate + 2 Ammonium  (cytosol)
   Genes: B776_RS0112400

Subsystem: Nitrogen metabolism